One subsystem of KBase model GCF_000145615.1, a genome-scale metabolic model of Thermoanaerobacterium thermosaccharolyticum DSM 571: 48 reactions and 28 genes.
The model file names no subsystems; reactions are grouped by the subsystem or pathway that their identifiers have in BiGG, VMH, KEGG or MetaCyc, so a group may be only a fragment of its pathway.

- ATP + AMP + H+ ⇌ 2 ADP in the cytosol. ATP:AMP phosphotransferase (EC 2.7.4.3), encoded by TTHE_RS02250. KEGG R00127.
- H+ + 5'-Phosphoribosyl-4-carboxy-5-aminoimidazole → CO2 + AIR in the cytosol. 1-(5-Phospho-D-ribosyl)-5-amino-4-imidazolecarboxylate carboxy-lyase (EC 4.1.1.21), encoded by purE [TTHE_RS10540] or purE [TTHE_RS10540]. KEGG R04209.
- ATP + 5'-Phosphoribosylformylglycinamidine ⇌ ADP + Phosphate + H+ + AIR in the cytosol. 2-(Formamido)-N1-(5-phosphoribosyl)acetamidine cyclo-ligase (ADP-forming) (EC 6.3.3.1), encoded by purM [TTHE_RS10525]. KEGG R04208.
- H2O + dGMP → Phosphate + Deoxyguanosine in the cytosol. 2'-Deoxyguanosine 5'-monophosphate phosphohydrolase (EC 3.1.3.5), encoded by TTHE_RS11675. KEGG R01968.
- H2O + dGTP ⇌ Deoxyguanosine + Triphosphate in the cytosol. dGTP triphosphohydrolase (EC 3.1.5.1), encoded by TTHE_RS10025 and TTHE_RS04575. KEGG R01856.
- Phosphate + Deoxyguanosine ⇌ Guanine + deoxyribose-1-phosphate in the cytosol. Deoxyguanosine:orthophosphate ribosyltransferase (EC 2.4.2.1, 2.4.2.4), encoded by deoD [TTHE_RS09985]. KEGG R01969.
- Phosphate + Guanosine ⇌ Guanine + Ribose 1-phosphate in the cytosol. guanosine:phosphate alpha-D-ribosyltransferase (EC 2.4.2.1, 2.4.2.15), encoded by deoD [TTHE_RS09985]. KEGG R02147.
- PRPP + Guanine → PPi + H+ + GMP in the cytosol. GMP:diphosphate 5-phospho-alpha-D-ribosyltransferase (EC 2.4.2.22, 2.4.2.7, 2.4.2.8), encoded by hpt [TTHE_RS01790]. KEGG R01229.
- H2O + GMP → Phosphate + Guanosine in the cytosol. Guanosine 5'-monophosphate phosphohydrolase (EC 3.1.3.5), encoded by TTHE_RS11675. KEGG R01227.
- ATP + H+ + GMP ⇌ ADP + GDP in the cytosol. ATP:GMP phosphotransferase (EC 2.7.4.8), encoded by gmk [TTHE_RS07595]. KEGG R00332.
- Phosphate + Inosine ⇌ HYXN + Ribose 1-phosphate in the cytosol. inosine:phosphate alpha-D-ribosyltransferase (EC 2.4.2.1, 2.4.2.15), encoded by deoD [TTHE_RS09985]. KEGG R01863.
- PRPP + HYXN → PPi + H+ + IMP in the cytosol. IMP:diphosphate phospho-D-ribosyltransferase (EC 2.4.2.8), encoded by hpt [TTHE_RS01790]. KEGG R01132.
- GTP + L-Aspartate + IMP → Phosphate + GDP + 2 H+ + Adenylosuccinate in the cytosol. IMP:L-aspartate ligase (GDP-forming) (EC 6.3.4.4), encoded by TTHE_RS13430. KEGG R01135.
- Adenylosuccinate ⇌ AMP + Fumarate in the cytosol. N6-(1,2-dicarboxyethyl)AMP AMP-lyase (fumarate-forming) (EC 4.3.2.2), encoded by purB [TTHE_RS06845]. KEGG R01083.
- SAICAR ⇌ H+ + Fumarate + AICAR in the cytosol. 1-(5'-Phosphoribosyl)-5-amino-4-(N-succinocarboxamide)-imidazole AMP-lyase (EC 4.3.2.2), encoded by purB [TTHE_RS06845]. KEGG R04559.
- 10-Formyltetrahydrofolate + AICAR ⇌ Tetrahydrofolate + FAICAR in the cytosol. 10-Formyltetrahydrofolate:5'-phosphoribosyl-5-amino-4-imidazolecarboxamide formyltransferase (EC 2.1.2.3), encoded by purH [TTHE_RS10515]. KEGG R04560.
- 10-Formyltetrahydrofolate + GAR ⇌ H+ + Tetrahydrofolate + N-Formyl-GAR in the cytosol. 10-Formyltetrahydrofolate:5'-phosphoribosylglycinamide formyltransferase (EC 2.1.2.2), encoded by purN [TTHE_RS10520]. KEGG R04325.
- H2O + ATP + L-Glutamine + N-Formyl-GAR → ADP + Phosphate + L-Glutamate + H+ + 5'-Phosphoribosylformylglycinamidine in the cytosol. 5'-Phosphoribosylformylglycinamide:L-glutamine amido-ligase (ADP-forming) (EC 6.3.5.3), encoded by TTHE_RS08005. KEGG R04463.
- H2O + IMP ⇌ FAICAR in the cytosol. IMP 1,2-hydrolase (decyclizing) (EC 2.1.2.3, 3.5.4.10), encoded by purH [TTHE_RS10515]. KEGG R01127.
- H2O + IMP → Phosphate + Inosine in the cytosol. Inosine 5'-monophosphate phosphohydrolase (EC 3.1.3.5, 3.1.3.99), encoded by TTHE_RS11675. KEGG R01126.
- H2O + NAD + IMP ⇌ NADH + H+ + XMP in the cytosol. IMP:NAD+ oxidoreductase (EC 1.1.1.205), encoded by guaB [TTHE_RS10560]. KEGG R01130.
- H2O + ATP + L-Glutamine + XMP → PPi + AMP + L-Glutamate + 3 H+ + GMP in the cytosol. Xanthosine-5'-phosphate:L-glutamine amido-ligase (AMP-forming) (EC 6.3.5.2), encoded by guaA [TTHE_RS10555]. KEGG R01231.
- H2O + XMP → Phosphate + Xanthosine in the cytosol. Xanthosine 5'-phosphate phosphohydrolase (EC 3.1.3.5), encoded by TTHE_RS11675. KEGG R02719.
- Phosphate + Xanthosine ⇌ XAN + Ribose 1-phosphate in the cytosol. Xanthosine:orthophosphate ribosyltransferase (EC 2.4.2.-, 2.4.2.1), encoded by deoD [TTHE_RS09985]. KEGG R02297.
- PRPP + XAN → PPi + H+ + XMP in the cytosol. XMP:pyrophosphate phosphoribosyltransferase (EC 2.4.2.22, 2.4.2.8), encoded by hpt [TTHE_RS01790]. KEGG R02142.
- Phosphate + Adenosine ⇌ Adenine + Ribose 1-phosphate in the cytosol. Adenosine:phosphate alpha-D-ribosyltransferase (EC 2.4.2.1), encoded by deoD [TTHE_RS09985]. KEGG R01561.
- PRPP + Adenine → PPi + AMP + H+ in the cytosol. AMP:diphosphate phospho-D-ribosyltransferase (EC 2.4.2.7, 2.4.2.8), encoded by purR [TTHE_RS00950] and TTHE_RS07705. KEGG R00190.
- Phosphate + Deoxyadenosine ⇌ Adenine + deoxyribose-1-phosphate in the cytosol. Deoxyadenosine:orthophosphate ribosyltransferase (EC 2.4.2.1), encoded by deoD [TTHE_RS09985]. KEGG R02557.
- Phosphate + Deoxyinosine ⇌ HYXN + deoxyribose-1-phosphate in the cytosol. Deoxyinosine:orthophosphate ribosyltransferase (EC 2.4.2.1, 2.4.2.4), encoded by deoD [TTHE_RS09985]. KEGG R02748.
- GTP + trdrd → H2O + dGTP + trdox in the cytosol. 2'-Deoxyguanosine 5'-triphosphate:oxydized-thioredoxin 2'-oxidoreductase (EC 1.17.4.2), encoded by TTHE_RS09640. KEGG R02020.
- ATP + dGDP ⇌ ADP + dGTP in the cytosol. ATP:dGDP phosphotransferase (EC 2.7.4.6), encoded by ndk [TTHE_RS05080]. KEGG R01857.
- 5-Hydroxy-2-oxo-4-ureido-2,5-dihydro-1H-imidazole-5-carboxylate → CO2 + (R)-Allantoin in the cytosol. rxn04457, no gene assigned. KEGG R06605.
- H2O + L-Glutamine + PRPP → PPi + L-Glutamate + H+ + 5-Phosphoribosylamine in the cytosol. 5-phosphoribosylamine:diphosphate phospho-alpha-D-ribosyltransferase (glutamate-amidating) (EC 2.4.2.14), encoded by purF [TTHE_RS10530]. KEGG R01072.
- ATP + Glycine + 5-Phosphoribosylamine → ADP + Phosphate + H+ + GAR in the cytosol. 5-Phospho-D-ribosylamine:glycine ligase (ADP-forming) (EC 6.3.4.13), encoded by purD [TTHE_RS10510]. KEGG R04144.
- ATP + GDP ⇌ ADP + GTP in the cytosol. ATP:GDP phosphotransferase (EC 2.7.4.6), encoded by ndk [TTHE_RS05080]. KEGG R00330.
- H2O + AMP → Phosphate + Adenosine in the cytosol. Adenosine 5'-monophosphate phosphohydrolase (EC 3.1.3.5), encoded by TTHE_RS11675. KEGG R00183.
- ATP + H+ + dGMP ⇌ ADP + dGDP in the cytosol. ATP:(d)GMP phosphotransferase (EC 2.7.4.12, 2.7.4.8), encoded by gmk [TTHE_RS07595]. KEGG R02090.
- ATP + L-Aspartate + 5'-Phosphoribosyl-4-carboxy-5-aminoimidazole → ADP + Phosphate + H+ + SAICAR in the cytosol. 1-(5-Phosphoribosyl)-5-amino-4-carboxyimidazole:L-aspartate ligase (ADP-forming) (EC 6.3.2.6), encoded by purC [TTHE_RS10535]. KEGG R04591.
- ATP + IDP ⇌ ADP + ITP in the cytosol. ATP:IDP phosphotransferase (EC 2.7.4.6), encoded by ndk [TTHE_RS05080]. KEGG R00722.
- H2O + ADPribose → AMP + 2 H+ + ribose-5-phosphate in the cytosol. ADPribose ribophosphohydrolase (EC 3.6.1.-, 3.6.1.13, 3.6.1.21), encoded by TTHE_RS06585. KEGG R01054_C00117xC03736.
- ATP + Sulfate ⇌ PPi + APS in the cytosol. ATP:sulfate adenylyltransferase (EC 2.7.7.4), encoded by cysD [TTHE_RS07895] or TTHE_RS07890. KEGG R00529.
- ATP + APS ⇌ ADP + 3-phosphoadenylylsulfate + H+ in the cytosol. ATP:adenylylsulfate 3'-phosphotransferase (EC 2.7.1.25), encoded by TTHE_RS07890. KEGG R00509.
- ATP + GTP ⇌ AMP + 2 H+ + Guanosine 5'-triphosphate,3'-diphosphate in the cytosol. ATP:GTP 3'-diphosphotransferase (EC 2.7.6.5), encoded by TTHE_RS07700. KEGG R00429.
- ATP + H+ + dAMP ⇌ ADP + dADP in the cytosol. ATP:dAMP phosphotransferase (EC 2.7.4.11, 2.7.4.3), encoded by TTHE_RS02250. KEGG R01547.
- ATP + dADP ⇌ ADP + dATP in the cytosol. ATP:dADP phosphotransferase (EC 2.7.4.6), encoded by ndk [TTHE_RS05080]. KEGG R01137.
- H2O + dAMP → Phosphate + Deoxyadenosine in the cytosol. 2'-Deoxyadenosine 5'-monophosphate phosphohydrolase (EC 3.1.3.5), encoded by TTHE_RS11675. KEGG R02088.
- ATP + CO2 + NH3 ⇌ ADP + 2 H+ + Carbamoylphosphate in the cytosol. ATP:carbamate phosphotransferase (EC 2.7.2.2), encoded by arcC [TTHE_RS10770]. KEGG R00150.
- ATP + trdrd → H2O + dATP + trdox in the cytosol. 2'-Deoxyadenosine 5'-triphosphate:oxydized-thioredoxin 2'-oxidoreductase (EC 1.17.4.2), encoded by TTHE_RS09640. KEGG R02014.

Genes: hpt, deoD, purB, TTHE_RS07890, TTHE_RS02250, TTHE_RS11675, purE, guaA, TTHE_RS09640, purR, TTHE_RS07705, purF, ndk, TTHE_RS13430, TTHE_RS10025, TTHE_RS04575, gmk, purC, purH, TTHE_RS06585, purD, cysD, TTHE_RS07700, purM, guaB, TTHE_RS08005, arcC, purN

Subsystem: Purine metabolism